# Cardiolipin Biosynthesis CL(18:2(9Z,12Z)/18:4(6Z,9Z,12Z,15Z)/20:2(11Z,14Z)/18:0) (SMP0217868)

Organism: Homo sapiens
Category: Metabolite Pathway / Metabolic

## Summary
Cardiolipin (CL) is an important component of the inner mitochondrial membrane where it constitutes about 20% of the total lipid composition. It is essential for the optimal function of numerous enzymes that are involved in mitochondrial energy metabolism (Wikipedia). Cardiolipin biosynthesis occurs mainly in the mitochondria, but there also exists an alternative synthesis route for CDP-diacylglycerol that takes place in the endoplasmic reticulum. This second route may supplement this pathway. All membrane-localized enzymes are coloured dark green in the image. First, dihydroxyacetone phosphate (or glycerone phosphate) from glycolysis is used by the cytosolic enzyme glycerol-3-phosphate dehydrogenase [NAD(+)] to synthesize sn-glycerol 3-phosphate. Second, the mitochondrial outer membrane enzyme glycerol-3-phosphate acyltransferase esterifies an acyl-group to the sn-1 position of sn-glycerol 3-phosphate to form 1-acyl-sn-glycerol 3-phosphate (lysophosphatidic acid or LPA). Third, the enzyme 1-acyl-sn-glycerol-3-phosphate acyltransferase converts LPA into phosphatidic acid (PA or 1,2-diacyl-sn-glycerol 3-phosphate) by esterifying an acyl-group to the sn-2 position of the glycerol backbone. PA is then transferred to the inner mitochondrial membrane to continue cardiolipin synthesis. Fourth, magnesium-dependent phosphatidate cytidylyltransferase catalyzes the conversion of PA into CDP-diacylglycerol. Fifth, CDP-diacylglycerol--glycerol-3-phosphate 3-phosphatidyltransferase synthesizes phosphatidylglycerophosphate (PGP). Sixth, phosphatidylglycerophosphatase and protein-tyrosine phosphatase dephosphorylates PGP to form phosphatidylglycerol (PG). Last, cardiolipin synthase catalyzes the synthesis of cardiolipin by transferring a phosphatidyl group from a second CDP-diacylglycerol to PG. It requires a divalent metal cation cofactor.

## References
PMID 16678169, PMID 21173190, PMID 22409430, PMID 18238778, PMID 16460752, PMID 24549054, PMID 7772607, PMID 14702039